29466.62 (emmamglass/Bacterial_Pathogens_GENRE_Database): Reactions with no subsystem
Organism: Veillonella parvula
117 reactions and 122 genes.
Gene identifiers with a prefix, such as tgr:Tgr7_3093, appear to be sequence matches in KEGG and can belong to other species.

1. 4-amino-4-deoxy-alpha-L-arabinopyranosyl ditrans,octacis-undecaprenyl phosphate:KDO2-lipid A 4-amino-4-deoxy-alpha-L-arabinopyranosyltransferase (rxn16623_c), EC 2.4.2.43
   kdo2-lipid a + Undecaprenyl phosphate alpha-L-Ara4N ⇌ alpha-Kdo-(2->4)-alpha-Kdo-(2->6)-[4-P-L-Ara4N]-lipid A + (2Z,6Z,10Z,14Z,18Z,22Z,26Z,30Z,34E,38E)-3,7,11,15,19,23,27,31,35,39,43-undecamethyltetratetraconta-2,6,10,14,18,22,26,30,34,38,42-undecaen-1-yl phosphate  (cytosol)
   Genes: tgr:Tgr7_3093 or glo:Glov_3271

2. Undecaprenyl Phosphate-Alpha-L-Ara4N Transferase (rxn22826_c), EC 2.4.2.43
   Lipid IV(A) + Undecaprenyl phosphate alpha-L-Ara4N ⇌ Lipid IIA + (2Z,6Z,10Z,14Z,18Z,22Z,26Z,30Z,34E,38E)-3,7,11,15,19,23,27,31,35,39,43-undecamethyltetratetraconta-2,6,10,14,18,22,26,30,34,38,42-undecaen-1-yl phosphate  (cytosol)
   Genes: tgr:Tgr7_3093 or glo:Glov_3271

3. Undecaprenyl Phosphate-Alpha-L-Ara4N Transferase (rxn22827_c), EC 2.4.2.43
   kdo2-lipid iva + Undecaprenyl phosphate alpha-L-Ara4N ⇌ 4'-alpha-L-Ara4N-alpha-KDO-(2->4)-alpha-KDO-(2->6)-lipid IVA + (2Z,6Z,10Z,14Z,18Z,22Z,26Z,30Z,34E,38E)-3,7,11,15,19,23,27,31,35,39,43-undecamethyltetratetraconta-2,6,10,14,18,22,26,30,34,38,42-undecaen-1-yl phosphate  (cytosol)
   Genes: tgr:Tgr7_3093 or glo:Glov_3271

4. UDP-glucose:ditrans,octacis-undecaprenyl-phosphate glucose phosphotransferase (rxn16485_c), EC 2.7.8.31
   (2Z,6Z,10Z,14Z,18Z,22Z,26Z,30Z,34E,38E)-3,7,11,15,19,23,27,31,35,39,43-undecamethyltetratetraconta-2,6,10,14,18,22,26,30,34,38,42-undecaen-1-yl phosphate + UDP-glucose ⇌ alpha-D-Glucopyranosyl-diphospho-ditrans,octacis-undecaprenol + UMP  (cytosol)
   Genes: pbor:BSF38_00473 or bxy:BXY_01710

5. Minor Teichoic Acid Synthesis (N=30) (rxn05263_c)
   30 H2O + 30 UDP-glucose + 30 UDP-N-acetyl-D-galactosamine ⇌ tcam + 30 UDP + 60 H+ + 30 UMP  (cytosol)

6. TECA4S (rxn10197_c)
   H2O + 30 UDP-glucose + 30 UDP-N-acetyl-D-galactosamine ⇌ 30 UDP + 30 H+ + 30 UMP + tcam  (cytosol)

7. L-lysine:[tRNA(Ile2)]-cytidine34 ligase (AMP-forming) (rxn16439_c), EC 6.3.4.19
   [tRNA(Ile2)]-cytidine34 + L-Lysine + ATP ⇌ [tRNA(Ile2)]-lysidine34 + H2O + PPi + AMP  (cytosol)
   Genes: vpr:Vpar_0502

8. ATP:N-acetyl-D-glucosamine 1-phosphotransferase (rxn15882_c), EC 2.7.1.162
   N-Acetyl-beta-D-glucosamine + ATP ⇌ 2-acetamido-2-deoxy-1-O-phosphonato-alpha-D-glucopyranose + ADP + H+  (cytosol)
   Genes: mro:MROS_1678 or labp:FJ695_01545

9. 2-oxoglutarate synthase (rxn31312_c), EC 1.2.7.3
   Succinyl-CoA + CO2 + H+ + Reducedferredoxin ⇌ 2-Oxoglutarate + CoA + Oxidizedferredoxin  (cytosol)
   Genes: vpr:Vpar_1460 or vpr:Vpar_1461

10. (FeFe)-hydrogenase (rxn35454_c), EC 1.12.7.2, 1.12.99.-
   2 H+ + 2 Reducedferredoxin ⇌ 2 Oxidizedferredoxin + H2  (cytosol)
   Genes: dat:HRM2_26580 or rhc:RGUI_3846

11. Hydrogen-sulfide:ferredoxin oxidoreductase (rxn35488_c), EC 1.8.7.1
   7 H+ + Selenite + 6 Reducedferredoxin ⇌ 3 H2O + Selenide + 6 Oxidizedferredoxin  (cytosol)
   Genes: vpr:Vpar_1648

12. Cellulose Synthase (Udp-Forming) (rxn31840_c), EC 2.4.1.12
   UDP-glucose ⇌ Cellulose + UDP  (cytosol)
   Genes: bgy:BGLY_4536 or vam:C4F17_04940

13. N-Acetylmuramoyl-Ala amidohydrolase (rxn02875_c), EC 3.5.1.28
   N-Acetylmuramoyl-Ala + H2O ⇌ N-Acetyl-D-muramoate + L-Alanine  (cytosol)
   Genes: cohn:KCTCHS21_21370 or dau:Daud_1714 or ded:DHBDCA_p2737 or pod:PODO_21020 or cth:Cthe_0605 or paef:R50345_26120 or vpr:Vpar_1044

14. Protein biosynthesis (protein_rxn)
   0.5 L-Alanine + 0.25 L-Arginine + 0.5 L-Asparagine + 0.5 L-Aspartate + 0.05 L-Cysteine + 0.25 L-Glutamine + 0.5 L-Glutamate + 0.5 Glycine + 0.05 L-Histidine + 0.5 L-Isoleucine + 0.5 L-Leucine + 0.5 L-Lysine + 0.25 L-Methionine + 0.5 L-Phenylalanine + 0.25 L-Proline + 0.5 L-Serine + 0.5 L-Threonine + 0.05 L-Tryptophan + 0.25 L-Tyrosine + 0.5 L-Valine + H2O + 20 ATP → Protein biosynthesis + 20 ADP + 20 Phosphate  (cytosol)

15. Biomass Reaction (biomass_GmNeg)
   0.4 Protein biosynthesis + 0.15 RNA transcription + 0.05 DNA replication + 0.05 Lipid + 0.2 Cofactor Pool + 20 H2O + 20 ATP → Biomass + 20 ADP + 20 Phosphate  (cytosol)

16. Protein Synthesis C (rxn31601_c)
   1.527 L-Glutamate + 0.044 Glycine + 1.153 L-Alanine + 5.7e-05 L-Lysine + 0.414 L-Aspartate + 0.096 L-Arginine + 0.612 L-Serine + 0.123 L-Methionine + 0.004 L-Tryptophan + 0.313 L-Phenylalanine + 0.244 L-Tyrosine + 1.509 L-Leucine + 0.091 L-Histidine + 0.762 L-Proline + 0.249 L-Valine + 0.175 L-Threonine + 0.464 L-Isoleucine + 0.031 L-Cystine ⇌ Protein  (cytosol)

17. Protein synthesis (B. subtilis) (rxn05296_c)
   0.4928 L-Glutamate + 0.7723 Glycine + 0.5051 L-Alanine + 0.6114 L-Lysine + 0.2801 L-Aspartate + 0.3653 L-Arginine + 0.4928 L-Glutamine + 0.4091 L-Serine + 0.2145 L-Methionine + 0.1028 L-Tryptophan + 0.3329 L-Phenylalanine + 0.2097 L-Tyrosine + 0.1073 L-Cysteine + 0.6555 L-Leucine + 0.1546 L-Histidine + 0.3041 L-Proline + 0.2801 L-Asparagine + 0.5807 L-Valine + 0.3526 L-Threonine + 0.5107 L-Isoleucine ⇌ Protein  (cytosol)

18. rxn05787 (rxn05787_c)
   Protein ⇌ L-Glutamyl-tRNA-Glu  (cytosol)

19. L Glutamate Trna Glu Ligase Amp Forming (rxn31475_c)
   33 ATP + 26 L-Glutamate + 12 tRNA-Glu ⇌ 22 PPi + 43 AMP + 39 H+ + 6 L-Glutamyl-tRNA-Glu  (cytosol)

20. R05617_c (rxn31476_c)
   14 Farnesylfarnesylgeraniol + 37 1-4-Dihydroxy-2-naphthoate ⇌ 47 2dmmq7 + 27 CO2 + 14 PPi + 135 H+  (cytosol)
   Genes: vpr:Vpar_0411

21. O3-Acetyl-L-serine acetate-lyase (adding hydrogen sulfide) (rxn33241_c), EC 2.5.1.47, 2.5.1.49
   trdrd + H2S2O3 + O-Acetyl-L-serine ⇌ trdox + Acetate + H+ + Sulfite + L-Cysteine  (cytosol)
   Genes: bko:CKF48_03020 or tpi:TREPR_0229 or vpr:Vpar_1580 or vpr:Vpar_0141 or vpr:Vpar_0269

22. Citrate Oxaloacetate-Lyase (Forming Acetate From The Pro-S Carboxymethyl Group Of Citrate) (rxn00265_c), EC 4.1.3.6
   Citrate ⇌ Acetate + Oxaloacetate  (cytosol)
   Genes: vpr:Vpar_1401 or vpr:Vpar_1400 or vpr:Vpar_1399

23. O-Succinylhomoserine (Thiol)-Lyase (rxn32907_c), EC 2.5.1.48
   L-Cysteine + O-Succinyl-L-homoserine → Cystathionine + Succinate + H+  (cytosol)
   Genes: vpr:Vpar_0266

24. O4 Succinyl L Homoserine Hydrogen Sulfide S 3 Amino 3 Carboxypropyl Transferase; O Succinyl L Homoserine Succinate Lyase Adding Hydrogen Sulfide (rxn39103_c)
   Thioether + O-Succinyl-L-homoserine ⇌ Succinate + Homocysteine  (cytosol)
   Genes: vpr:Vpar_0266

25. protoporphyrinogen oxidase (anaerobic) (rxn09180_c), EC 1.3.3.4
   3 Fumarate + ProtoporphyrinogenIX ⇌ 3 Succinate + Protoporphyrin  (cytosol)

26. Ferrochelatase, mitochondrial (rxn12990_c)
   Protoporphyrin ⇌ Heme  (cytosol)

27. biotin synthase (ala-L producing) (rxn10089_c)
   L-Cysteine + Dethiobiotin → L-Alanine + 2 H+ + BIOT  (cytosol)

28. Cofactor Pool (cofactor_rxn)
   0.005 K+ + 0.005 BIOT + 0.005 PAN + 0.005 Pyridoxol + 0.005 Folate + 0.005 Nicotinamide + 0.005 ABEE + 0.005 Riboflavin + 0.005 Thiamin + 0.005 Co2+ + 0.005 Mn2+ + 0.005 Mg + 0.005 Na+ + 0.005 Ca2+ + 0.005 Fe2+ + 0.005 Cl- + 0.005 Acetyl-CoA + 0.0005 CoA + 0.0005 FAD + 0.005 NAD + 0.005 NADH + 0.005 NADP + 0.005 NADPH + 0.005 ATP + 0.005 ADP + 0.5 Phosphate + 0.005 PPi + 0.005 GTP + 0.005 GDP → Cofactor Pool  (cytosol)

29. CTP: 2-C-Methyl-D-erythritol 4-phosphate cytidylyltransferase (rxn31708_c), EC 2.7.7.60
   PPi + 4--cytidine5-diphospho-2-C-methyl-D-erythritol → 2-C-methyl-D-erythritol4-phosphate + ADP + CTP  (cytosol)
   Genes: vpr:Vpar_1018 or vpr:Vpar_0030

30. CTP,CTP,ATP:tRNA cytidylyl,cytidylyl,adenylyltransferase (rxn16219_c), EC 2.7.7.72
   tRNA precursor + ATP + 2 CTP ⇌ tRNA with a 3' CCA end + 3 PPi  (cytosol)
   Genes: vat:B7L28_07755

31. ATP:tRNA adenylyltransferase (rxn16223_c), EC 2.7.7.72
   tRNA with a 3' CC + ATP ⇌ PPi + H+ + tRNA with a 3' CCA end  (cytosol)
   Genes: vat:B7L28_07755

32. CTP:tRNA cytidylyltransferase (rxn16220_c), EC 2.7.7.72
   CTP + tRNA precursor ⇌ tRNA with a 3' cytidine + PPi  (cytosol)
   Genes: vat:B7L28_07755

33. CTP:tRNA cytidylyltransferase (rxn16221_c), EC 2.7.7.72
   CTP + tRNA with a 3' cytidine ⇌ tRNA with a 3' CC + PPi + H+  (cytosol)
   Genes: vat:B7L28_07755

34. RNA transcription (rna_rxn)
   0.5 CTP + 0.5 UTP + 2 ATP + 0.5 GTP + H2O → RNA transcription + 2 ADP + 2 Phosphate + PPi  (cytosol)

35. ATP:adenylylsulfate 3'-phosphotransferase (rxn03372_c), EC 2.7.1.25
   Adenylylselenate + ATP ⇌ 3'-Phosphoadenylylselenate + ADP + H+  (cytosol)
   Genes: bbt:BBta_6984 or bgz:XH91_06245 or bob:GN304_01215 or rha:RHA1_ro01267 or gur:Gura_3828

36. 2-Propyn-1-al:NAD+ oxidoreductase (rxn32956_c), EC 1.2.1.3
   2-Propyn-1-al + H2O + NAD ⇌ Propynoate + NADH + 2 H+  (cytosol)
   Genes: vpr:Vpar_1382

37. (S)-2-Aceto-2-hydroxybutanoate pyruvate-lyase (carboxylating) (rxn31792_c), EC 2.2.1.6
   2-Oxobutyrate + 2-Hydroxyethyl-ThPP ⇌ 2-Aceto-2-hydroxybutanoate + TPP  (cytosol)
   Genes: vpr:Vpar_1438 or vpr:Vpar_1439 or vpr:Vpar_1312 or vpr:Vpar_1313

38. (S)-2-Acetolactate pyruvate-lyase (carboxylating) (rxn34626_c), EC 2.2.1.6
   2-Hydroxyethyl-ThPP + Pyruvate ⇌ (2S)-2-hydroxy-2-methyl-3-oxobutanoate + TPP  (cytosol)
   Genes: vpr:Vpar_1438 or vpr:Vpar_1439 or vpr:Vpar_1312 or vpr:Vpar_1313

39. 2-Acetolactate pyruvate-lyase (carboxylating) (rxn33391_c), EC 2.2.1.6
   Pyruvate + 2-Hydroxyethyl-ThPP ⇌ TPP + ALCTT  (cytosol)
   Genes: vpr:Vpar_1438 or vpr:Vpar_1439 or vpr:Vpar_1312 or vpr:Vpar_1313

40. L-serine:tRNASec ligase (AMP-forming) (rxn31730_c), EC 6.1.1.11
   tRNA(Sec) + ATP + L-Serine ⇌ L-Seryl-tRNA(Sec) + 2 ADP + PPi + AMP  (cytosol)
   Genes: vpr:Vpar_0514

41. (Deoxyribonucleotide)n:5'-phospho-(deoxyribonucleotide)m ligase (AMP-forming, NMN-forming) (rxn15043_c), EC 6.5.1.2
   DNA 5'-phosphate + NAD ⇌ DNA + AMP + Nicotinamide ribonucleotide  (cytosol)
   Genes: rum:CK1_05510 or vpr:Vpar_0999 or rmc:RMONA_03735

42. (Deoxyribonucleotide)n:5'-phospho-(deoxyribonucleotide)m ligase (AMP-forming) (rxn15042_c), EC 6.5.1.1
   DNA 5'-phosphate + ATP ⇌ PPi + AMP + DNA  (cytosol)
   Genes: mgos:DIU38_006105

43. 3'(2'),5'-BISPHOSPHATE-NUCLEOTIDASE-RXN (rxn32810_c), EC 3.1.3.7
   H2O + Adenosine 3-5-bisphosphate → Phosphate + AMP  (cytosol)
   Genes: vpr:Vpar_0788 or bvo:Pan97_18010 or dat:HRM2_10850 or vpr:Vpar_0867 or aba:Acid345_4214 or kst:KSMBR1_2007

44. glutathione-disulfide reductase (rxn34789_c), EC 1.8.1.7
   NADH + H+ + Oxidized glutathione ⇌ NAD + 2 GSH  (cytosol)
   Genes: llm:llmg_2331

45. Acetaldehyde oxime hydro-lyase (rxn02030_c), EC 4.99.1.5
   Aldoxime ⇌ R-CN + H2O  (cytosol)
   Genes: noh:G5V57_16060

46. Udp-N-Acetyl-D-Galactosamine:D-Glucuronyl-N-Acetyl-1,3-Beta-D-Galactosaminylproteoglycan Beta-1,4-N-Acetylgalactosaminyltransferase (rxn06741_c), EC 2.4.1.175
   D-Glucuronyl-N-acetyl-1,3-beta-D-galactosaminylproteoglycan + UDP-N-acetyl-D-galactosamine ⇌ N-Acetyl-beta-D-galactosaminyl-1,4-beta-D-glucuronyl-N-acetyl-1,3- beta-D-galactosaminylproteoglycan + UDP  (cytosol)
   Genes: cph:Cpha266_2341

47. Monocarboxylic acid amide amidohydrolase (rxn06522_c), EC 3.5.1.4
   Monocarboxylic acid amide + H2O ⇌ Carboxylic acid + NH3  (cytosol)
   Genes: lagg:B0E33_10030 or vei:Veis_0353

48. Methanol Hydrogen Peroxide Oxidoreductase (rxn31397_c), EC 1.11.1.21, 1.11.1.6, 1.11.1.7
   Methanol + H2O2 → Formaldehyde + 2 H2O  (cytosol)
   Genes: vpr:Vpar_1745

49. Acylphosphatase (rxn34191_c), EC 3.6.1.7
   H2O + 1,3-Bisphospho-D-glycerate → Phosphate + H+ + 3-Phosphoglycerate  (cytosol)
   Genes: pecq:AD017_30410

50. Dolichyl-Diphosphooligosaccharide:Protein-L-Asparagine Oligopolysaccharidotransferase (rxn06620_c), EC 2.4.1.119, 2.4.99.18
   Protein asparagine + Oligosaccharide-PP-Dol ⇌ Glycoprotein with the oligosaccharide chain attached by N-glycosyl linkage to protein L-asparagine + Dolichyl diphosphate  (cytosol)
   Genes: nga:Ngar_c06000 or taa:NMY3_00408

51. Os03g0599800 protein (rxn21936_c), EC 5.4.99.30
   UDP-L-arabinofuranose ⇌ UDP-L-arabinose  (cytosol)
   Genes: vpr:Vpar_0023

52. acyl-ACP:sn-glycerol-3-phosphate 1-O-acyltransferase (rxn14401_c), EC 2.3.1.15
   Acyl-[acyl-carrier protein] + Glycerol-3-phosphate ⇌ 1-Acyl-sn-glycerol 3-phosphate + ACP  (cytosol)
   Genes: vpr:Vpar_0833 or vpr:Vpar_0695

53. acyl-ACP:1-acyl-sn-glycerol-3-phosphate 2-O-acyltransferase (rxn14402_c), EC 2.3.1.51
   1-Acyl-sn-glycerol 3-phosphate + Acyl-[acyl-carrier protein] ⇌ 1,2-diacyl-sn-glycerol 3-phosphate + ACP  (cytosol)
   Genes: vpr:Vpar_0830

54. Phosphatidic acid synthase (Ecoli) (rxn10109_c)
   0.72 Palmitoyl-ACP + 0.1 Tetradecenoyl-ACP + Glycerol-3-phosphate + 0.04 Myristoyl-ACP + Octadecenoyl-ACP + 0.14 Hexadecenoyl-ACP ⇌ 1,2-diacyl-sn-glycerol 3-phosphate + 2 ACP  (cytosol)

55. glycoprotein-phosphatidylinositol phosphatidohydrolase (rxn07123_c), EC 3.1.4.50
   H2O ⇌ 1,2-diacyl-sn-glycerol 3-phosphate  (cytosol)

56. rxn11310 (rxn11310_c)
   15 NADPH + 15 H+ + 8 Malonyl-acyl-carrierprotein- + Acyl-[acyl-carrier protein] ⇌ Octadecenoyl-ACP + 8 H2O + 15 NADP + 8 CO2 + 8 ACP  (cytosol)

57. glycerol-3-phosphate acyltransferase (C14:0) (rxn08547_c), EC 2.3.1.15
   Glycerol-3-phosphate + Myristoyl-ACP ⇌ 1-tetradecanoyl-sn-glycerol 3-phosphate + ACP  (cytosol)

58. rxn45209_c
   ATP + ocdca + ACP ⇌ PPi + AMP  (cytosol)

59. fatty-acyl-ACP synthase (n-C16:1ACP), mitochondrial (rxn09430_c)
   3 NADPH + O2 + 2 H+ + Myristoyl-ACP + Malonyl-acyl-carrierprotein- ⇌ Hexadecenoyl-ACP + 3 H2O + 3 NADP + CO2 + ACP  (cytosol)

60. 1-tetradecanoyl-sn-glycerol 3-phosphate O-acyltransferase (n-C14:0) (rxn08084_c), EC 2.3.1.51
   1-tetradecanoyl-sn-glycerol 3-phosphate + H+ + Myristoyl-ACP ⇌ 1,2-ditetradecanoyl-sn-glycerol 3-phosphate + ACP  (cytosol)

61. Butyryl [Acyl Carrier Protein] Malonyl [Acyl Carrier Protein] C Acyltransferase Decarboxylating (rxn31460_c)
   18 H+ + 15 Butyryl-ACP + 4 Malonyl-acyl-carrierprotein- ⇌ 4 CO2 + 4 3-Oxohexanoyl-[acp] + 15 ACP  (cytosol)

62. diacylglycerol kinase (n-C14:0) (rxn08295_c), EC 2.7.1.107
   1,2-Diacyl-sn-glycerol ditetradecanoyl + ATP ⇌ 1,2-ditetradecanoyl-sn-glycerol 3-phosphate + ADP  (cytosol)

63. CDP-Diacylglycerol pyrophostatase (n-C14:0) (rxn08200_c), EC 3.6.1.26
   CDP-1,2-ditetradecanoylglycerol + H2O ⇌ CMP + H+ + 1,2-ditetradecanoyl-sn-glycerol 3-phosphate  (cytosol)

64. 2-dehydro-L-idonate:NADP+ 5-oxidoreductase (rxn15833_c), EC 1.1.1.274
   2-Dehydro-D-galactonate + NADP ⇌ 2,5-diketo-D-gluconate + NADPH + H+  (cytosol)
   Genes: lpg:BB562_03425 or vpr:Vpar_1642

65. Histidinol dehydrogenase (rxn28381_c), EC 1.1.1.23
   H2O + 2 NAD + L-Histidinol ⇌ 2 NADH + 3 H+ + L-Histidine  (cytosol)
   Genes: vpr:Vpar_0126

66. [enzyme]-S-sulfanylcysteine:tRNA-uridine sulfurtransferase(ATP-hydrolysing) (rxn14132_c), EC 2.8.1.4
   tRNA uridine + C15812 + ATP ⇌ C15811 + tRNA containing s2U + PPi + AMP  (cytosol)
   Genes: vpr:Vpar_0876

67. tRNA uridine 5-carboxymethylaminomethyl modification (rxn14208_c)
   Glycine + 5-Formyltetrahydrofolate + tRNA containing s2U + AH2 ⇌ tRNA containing cnm5s2U + H2O + Tetrahydrofolate + A  (cytosol)
   Genes: mpul:BLA55_01335 or str:Sterm_4133 or vpr:Vpar_1853 or vpr:Vpar_1854 or mbc:MYB_00020 or rmm:ROSMUCSMR3_02067 or lsz:JCM16776_2003 or abs:AZOBR_10400

68. Nadph:Acceptor Oxidoreductase (rxn05797_c), EC 1.6.99.1
   NADPH + H+ + A ⇌ NADP + AH2  (cytosol)
   Genes: apai:APAC_1064

69. Butanoyl Coa Acceptor 2 3 Oxidoreductase (rxn31413_c), EC 1.3.8.1
   Butyryl-CoA + A ⇌ Crotonyl-CoA + AH2  (cytosol)
   Genes: ctc:CTC_01387

70. Cyclohexa 1 5 Diene 1 Carbonyl Coa Acceptor Oxidoreductase Aromatizing Atp Forming (rxn31432_c)
   Benzoyl-CoA + 2 H2O + 2 ATP + AH2 ⇌ Cyclohexa-1,5-dienecarbonyl-CoA + 2 Phosphate + A  (cytosol)
   Genes: azi:AzCIB_4620

71. dTDPglucose 4-epimerase (rxn32605_c), EC 5.1.3.2
   dTDPglucose ⇌ dTDP-galactose  (cytosol)
   Genes: vpr:Vpar_0659 or vpr:Vpar_0656 or vpr:Vpar_0032

72. rxn03282 (rxn03282_c), EC 1.1.1.1
   5beta-Cholestane-3alpha,7alpha,26-triol + NAD ⇌ NADH + H+ + 3alpha,7alpha-Dihydroxy-5beta-cholestan-26-al  (cytosol)
   Genes: toc:Toce_0214

73. 3alpha,7alpha-Dihydroxy-5beta-cholestan-26-al:NAD+ oxidoreductase (rxn33557_c), EC 1.2.1.3
   3alpha,7alpha-Dihydroxy-5beta-cholestan-26-al + H2O + NAD ⇌ 3alpha,7alpha-Dihydroxy-5beta-cholestanate + NADH + 2 H+  (cytosol)
   Genes: vpr:Vpar_1382

74. tRNA-guanine:queuine tRNA-ribosyltransferase (rxn06485_c), EC 2.4.2.29
   Base Q + tRNA guanine ⇌ tRNA queuine + Guanine  (cytosol)
   Genes: vpr:Vpar_0595 or psf:PSE_3210

75. Pled (rxn26310_c), EC 2.7.7.65
   2 GTP ⇌ cdiGMP + 2 PPi + 2 H+  (cytosol)
   Genes: rpx:Rpdx1_2294 or mbu:Mbur_1899 or nap:C3L23_00405 or din:Selin_2550 or psuu:Psuf_074940

76. GDP-mannose:D-Glc-beta-(1->4)-Glc-alpha-1-diphospho-ditrans,octacis-undecaprenol 3-alpha-mannosyltransferase (rxn16581_c), EC 2.4.1.252
   D-Glc-beta-(1->4)-Glc-alpha-1-diphospho-ditrans,octacis-undecaprenol + GDP-mannose ⇌ D-Man-alpha-(1->3)-D-Glc-beta-(1->4)-D-Glc-alpha-1-diphospho-ditrans,octacis-undecaprenol + GDP  (cytosol)
   Genes: fes:HER31_17020

77. Dihydrolipoamide Dehydrogenase (rxn38078_c), EC 1.8.1.4
   Dihydrolipoamide + NAD ⇌ NADH + H+ + Lipoamide  (cytosol)
   Genes: tpe:Tpen_1824

78. 3-Methyl-2-Oxobutanoate:Lipoamide Oxidoreductase(Decarboxylating And Acceptor-2-Methylpropanoylating) (rxn30541_c), EC 1.2.4.4
   H+ + 3-Methyl-2-oxobutanoate + Lipoamide → S-(2-Methylpropionyl)-dihydrolipoamide + CO2  (cytosol)
   Genes: sta:STHERM_c19760

79. 2-oxoisovalerate dehydrogenase, putative / 3-methyl-2-oxobutanoate dehydrogenase, putative / branched-chain alpha-keto acid dehydrogenase E1 alpha subunit, putative (rxn31250_c), EC 1.2.4.4
   2-Oxo-3-methylvalerate + H+ + Lipoamide ⇌ S-(2-Methylbutanoyl)-dihydrolipoamide + CO2  (cytosol)
   Genes: sta:STHERM_c19760

80. 4-Methyl-2-Oxopentanoate:[Dihydrolipoyllysine-Residue (2-Methylpropanoyl)Transferase] Lipoyllysine 2-Oxidoreductase (Decarboxylating, Acceptor-2-Methylpropanoylating) (rxn06031_c), EC 1.2.4.4
   4MOP + Lipoamide ⇌ S-(3-Methylbutanoyl)-dihydrolipoamide-E + CO2  (cytosol)
   Genes: sta:STHERM_c19760

81. Se-Adenosylselenohomocysteine hydrolase (rxn03378_c), EC 3.3.1.1
   Se-Adenosylselenohomocysteine + H2O ⇌ Selenohomocysteine + Adenosine  (cytosol)
   Genes: vpr:Vpar_0947

82. Atp:L-Selenomethione S-Adenosyltransferase (rxn03264_c), EC 2.5.1.6
   H2O + ATP + Selenomethionine ⇌ Se-Adenosylselenomethionine + Phosphate + PPi + H+  (cytosol)
   Genes: vpr:Vpar_0845

83. [matodextrin has been excluded, C unbalanced]beta-amylase (BMY1) / 1,4-alpha-D-glucan maltohydrolase (rxn34305_c), EC 3.2.1.2
   Starch + H2O ⇌ Maltose  (cytosol)
   Genes: aarg:Aargi30884_12090

84. cyanophycinase (rxn16568_c), EC 3.4.15.6
   2 [L-Asp(4-L-Arg)]n+1 + H2O ⇌ (2S)-2-{[(3S)-3-azaniumyl-3-carboxylatopropanoyl]amino}-5-{[azaniumyl(imino)methyl]amino}pentanoate + Cyanophycin  (cytosol)
   Genes: bmet:BMMGA3_04925

85. NADH:(quinone-acceptor) oxidoreductase (rxn06429_c), EC 1.6.5.2
   Vitamin K + NADH + H+ ⇌ Reduced Vitamin K + NAD  (cytosol)
   Genes: nth:Nther_0880 or vpr:Vpar_1733

86. Udp Glucose Nad 6 Oxidoreductase (rxn31394_c)
   H2O + NAD + UDP-glucose → NADH + 4 H+ + UDPglucuronate  (cytosol)
   Genes: vpr:Vpar_0683

87. Alpha-D-Glucuronate:N-Acetyl-Beta-D-Galactosaminyl-(1->4)-Beta-D-Glucuronosyl-Proteoglycan 3-Beta-Glucuronosyltransferase (rxn07241_c), EC 2.4.1.226
   N-Acetyl-beta-D-galactosaminyl-(1->4)-beta-D- glucuronosylproteoglycan + UDPglucuronate ⇌ beta-D-Glucuronosyl-(1->3)-N-acetyl-beta-D-galactosaminyl-(1->4)- beta-D-glucuronosylproteoglycan + UDP  (cytosol)
   Genes: cph:Cpha266_2341

88. 4-(phosphonooxy)threonine:NAD oxidoreductase (rxn11663_c), EC 1.1.1.262
   NAD + 4-(Phosphonooxy)-threonine → NADH + CO2 + 3-Amino-2-oxopropyl phosphate  (cytosol)
   Genes: rhj:HZY79_12550

89. Arginase (rxn30090_c)
   H2O + L-Arginine ⇌ 2,5-Diaminopentanoate + Urea  (cytosol)

90. Ornithine Transacetylase (rxn30081_c)
   L-Glutamate + N-Acetylornithine ⇌ N-Acetyl-L-glutamate + 2,5-Diaminopentanoate  (cytosol)

91. para-aminobenzoate synthetase component II (rxn11258_c)
   L-Glutamine + Chorismate → Pyruvate + L-Glutamate + H+ + ABEE  (cytosol)

92. CYSTHIOCYS-RXN (rxn19350_c), EC 4.4.1.-, 4.4.1.35
   H2O + Cystine ⇌ NH3 + Pyruvate + Thiocysteine  (cytosol)

93. rxn04053 (rxn04053_c), EC 6.3.1.-
   2 H2O + 2 ATP + 2 L-Glutamine + Cobyrinate ⇌ 2 L-Glutamate + Cob(II)yrinate diamide  (cytosol)

94. DNA replication (dna_rxn)
   dATP + 0.5 dCTP + TTP + 0.5 dGTP + 4 ATP + H2O → DNA replication + 4 ADP + 4 Phosphate + PPi  (cytosol)

95. Aminotransferase (rxn11204_c)
   L-Tryptophan + 4-methylthio 2-oxobutyrate → L-Methionine + p-hydroxyphenylpyruvate  (cytosol)

96. rxn43310_c, EC 1.8.3.3
   H2O2 → O2 + 2 GSH  (cytosol)

97. Phosphatidylglycerol synthase (n-C16:0) (rxn09111_c), EC 2.7.8.5
   CDP-1,2-dihexadecanoylglycerol + Glycerol-3-phosphate ⇌ Phosphatidylglycerophosphate dihexadecanoyl + CMP  (cytosol)

98. Lipid composition (lipid_rxn)
   0.005 Phosphatidylglycerophosphate ditetradecanoyl + 0.005 Phosphatidylglycerophosphate dihexadecanoyl + 0.005 Phosphatidylglycerol dioctadecanoyl + 0.005 Diglucosyl-1,2 dipalmitoylglycerol + 0.005 Diglucosyl-1,2 dimyristoylglycerol + 0.005 Monoglucosyl-1,2 dipalmitoylglycerol + 0.005 Monoglucosyl-1,2 dimyristoylglycerol → Lipid  (cytosol)

99. pyridoxine 5'-phosphate oxidase (anaerboic (rxn09071_c)
   NAD + Pyridoxine phosphate ⇌ NADH + Pyridoxal phosphate + H+  (cytosol)

100. acyl-CoA:malonyl-CoA C-acyltransferase (decarboxylating, oxoacyl- (rxn05017_c), EC 2.3.1.161
   Dihydromonacolin L → 11 NADPH + S-Adenosyl-L-methionine + Acetyl-CoA + 10 H+ + 8 Malonyl-CoA  (cytosol)

101. S-adenosyl-L-methionine:rRNA (guanine-N2-)-methyltransferase (rxn07214_c), EC 2.1.1.171, 2.1.1.172, 2.1.1.173
   rRNA + S-Adenosyl-L-methionine ⇌ rRNA containing N2-methylguanine + S-Adenosyl-homocysteine  (cytosol)
   Genes: lrl:LC705_02257 or fnu:FN0907 or lxy:O159_26620 or dsf:UWK_00711 or vpr:Vpar_0835 or ldx:LH506_06015

102. S-Adenosyl-L-methionine:tRNA (guanine-N1-)-methyltransferase (rxn11548_c)
   tRNA guanine + S-Adenosyl-L-methionine ⇌ tRNA containing N1-methylguanine + S-Adenosyl-homocysteine + H+  (cytosol)
   Genes: nsn:EXE58_00895 or vpr:Vpar_0581 or fsi:Flexsi_1962

103. precorrin-6Y C5,15-methyltransferase (decarboxylating) (rxn04051_c), EC 2.1.1.132
   2 S-Adenosyl-L-methionine + Cobalt-precorrin 6B ⇌ Cobalt-precorrin 8 + CO2 + 2 S-Adenosyl-homocysteine + H+  (cytosol)
   Genes: vpr:Vpar_1144 or vpr:Vpar_1145

104. acetyl-CoA:phosphinothricin N-acetyltransferase (rxn15875_c), EC 2.3.1.183
   L-2-Amino-4-(hydroxymethylphosphinyl)butanoate + Acetyl-CoA ⇌ N-Acetylphinothricin + CoA + H+  (cytosol)
   Genes: strc:AA958_19955

105. (3R)-3-Hydroxypalmitoyl-[acyl-carrier-protein] hydro-lyase (rxn13846_c)
   HMA ⇌ H2O + Tetradecenoyl-ACP  (cytosol)

106. CDP diacylglycerol inositon 3-phosphatidyltransferase (rxn10737_c)
   L-Inositol + CDP-1,2-dihexadecanoylglycerol ⇌ CMP + H+ + 1-Phosphatidyl-myo-inositol  (cytosol)

107. phospholipase C (rxn10633_c)
   1-Phosphatidyl-myo-inositol + H2O ⇌ Inositol 1-phosphate + 1,2-Diacyl-sn-glycerol dihexadecanoyl + H+  (cytosol)

108. palmitoyl-UDP-glucosyltransferase (monoglucosyl) (rxn10280_c)
   UDP-glucose + 1,2-Diacyl-sn-glycerol dihexadecanoyl ⇌ UDP + Monoglucosyl-1,2 dipalmitoylglycerol  (cytosol)

109. palmitoyl-UDP-glucosyltransferase (diglucosyl) (rxn10271_c)
   Monoglucosyl-1,2 dipalmitoylglycerol + UDP-glucose ⇌ Diglucosyl-1,2 dipalmitoylglycerol + UDP  (cytosol)

110. myristoyl-UDP-glucosyltransferase (monoglucosyl) (rxn10281_c)
   UDP-glucose + 1,2-Diacyl-sn-glycerol ditetradecanoyl ⇌ UDP + Monoglucosyl-1,2 dimyristoylglycerol  (cytosol)

111. myristoyl-UDP-glucosyltransferase (diglucosyl) (rxn10272_c)
   Monoglucosyl-1,2 dimyristoylglycerol + UDP-glucose ⇌ Diglucosyl-1,2 dimyristoylglycerol + UDP  (cytosol)

112. Phospholipase A2 (phosphatidylglycerol, n-C18:0) (periplasm) (rxn09163_c), EC 3.1.1.4
   Phosphatidylglycerol dioctadecanoyl + H2O ⇌ H+ + ocdca + 1-Acyl-sn-glycero-3-phosphoglycerol octadecanoyl  (cytosol)

113. Lysophospholipase L1 (2-acylglycerophosphoglycerol, n-C18:0) (periplasm) (rxn08815_c), EC 3.1.1.5
   1-Acyl-sn-glycero-3-phosphoglycerol octadecanoyl + H2O ⇌ ocdca + Glycerophosphoglycerol + H+  (cytosol)

114. rxn03539 (rxn03539_c), EC 6.3.5.9
   2 H2O + 2 ATP + 2 L-Glutamine + Hydrogenobyrinate ⇌ Hydrogenobyrinate diamide + 2 Phosphate  (cytosol)

115. Phosphatidylglycerol synthase (n-C14:0) (rxn09109_c), EC 2.7.8.5
   Glycerol-3-phosphate + CDP-1,2-ditetradecanoylglycerol ⇌ CMP + Phosphatidylglycerophosphate ditetradecanoyl  (cytosol)

116. Cytochrome C Oxidase (rxn33884_c), EC 1.7.2.1, 1.9.3.1
   4 Cytochrome c2+ + O2 + 4 H+ ⇌ 4 Cytochrome c3+ + 2 H2O  (cytosol)
   Genes: hhy:Halhy_4875

117. Nitrite:(acceptor) oxidoreductase (rxn14173_c), EC 1.7.99.4
   Nitrite + H2O + 2 Cytochrome c3+ ⇌ Nitrate + 3 H+ + 2 Cytochrome c2+  (cytosol)
   Genes: elp:P12B_c1661 or vpr:Vpar_0222 or vpr:Vpar_0225 or vpr:Vpar_0223